Histidine metabolism - Rhodoferax sp. AJA081-3
KEGG pathway rhoa00340
Organism: Rhodoferax sp. AJA081-3 (Prokaryotes > Bacteria > Betaproteobacteria > Rhodoferax)
Genes are placed on KEGG's reference pathway by orthology. The organism may not use every step.
Class: Metabolism > Amino acid metabolism

Histidine biosynthesis, PRPP => histidine (module M00026, complete in this genome):
(1) 5-Phospho-alpha-D-ribose 1-diphosphate <=> 1-(5-Phospho-D-ribosyl)-ATP. 1-(5-Phospho-D-ribosyl)-ATP + Diphosphate <=> ATP + 5-Phospho-alpha-D-ribose 1-diphosphate (R01071, EC 2.4.2.17). Catalysed by ATP phosphoribosyltransferase: HZ993_20885; ATP phosphoribosyltransferase regulatory subunit: HZ993_01990.
(2) 1-(5-Phospho-D-ribosyl)-ATP => Phosphoribosyl-AMP. 1-(5-Phospho-D-ribosyl)-ATP + H2O <=> Phosphoribosyl-AMP + Diphosphate (R04035, EC 3.6.1.31). Catalysed by phosphoribosyl-ATP pyrophosphohydrolase: HZ993_20955.
(3) Phosphoribosyl-AMP => 5-(5-Phospho-D-ribosylaminoformimino)-1-(5-phosphoribosyl)-imidazole-4-carboxamide. Phosphoribosyl-AMP + H2O <=> 5-(5-Phospho-D-ribosylaminoformimino)-1-(5-phosphoribosyl)-imidazole-4-carboxamide (R04037, EC 3.5.4.19). Catalysed by phosphoribosyl-AMP cyclohydrolase: hisI (HZ993_20950).
(4) 5-(5-Phospho-D-ribosylaminoformimino)-1-(5-phosphoribosyl)-imidazole-4-carboxamide <=> N-(5'-Phospho-D-1'-ribulosylformimino)-5-amino-1-(5''-phospho-D-ribosyl)-4-imidazolecarboxamide (R04640, EC 5.3.1.16). Catalysed by phosphoribosylformimino-5-aminoimidazole carboxamide ribotide isomerase: hisA (HZ993_20930).
(5) N-(5'-Phospho-D-1'-ribulosylformimino)-5-amino-1-(5''-phospho-D-ribosyl)-4-imidazolecarboxamide => D-erythro-1-(Imidazol-4-yl)glycerol 3-phosphate. N-(5'-Phospho-D-1'-ribulosylformimino)-5-amino-1-(5''-phospho-D-ribosyl)-4-imidazolecarboxamide + L-Glutamine <=> D-erythro-1-(Imidazol-4-yl)glycerol 3-phosphate + 1-(5'-Phosphoribosyl)-5-amino-4-imidazolecarboxamide + L-Glutamate (R04558, EC 4.3.2.10). Catalysed by imidazole glycerol-phosphate synthase subunit HisF: hisF (HZ993_20945); imidazole glycerol-phosphate synthase subunit HisH: hisH (HZ993_20925).
(6) D-erythro-1-(Imidazol-4-yl)glycerol 3-phosphate => 3-(Imidazol-4-yl)-2-oxopropyl phosphate. D-erythro-1-(Imidazol-4-yl)glycerol 3-phosphate <=> 3-(Imidazol-4-yl)-2-oxopropyl phosphate + H2O (R03457, EC 4.2.1.19). Catalysed by imidazoleglycerol-phosphate dehydratase: hisB (HZ993_20920).
(7) 3-(Imidazol-4-yl)-2-oxopropyl phosphate <=> L-Histidinol phosphate. L-Histidinol phosphate + 2-Oxoglutarate <=> 3-(Imidazol-4-yl)-2-oxopropyl phosphate + L-Glutamate (R03243, EC 2.6.1.9). Catalysed by histidinol-phosphate aminotransferase: HZ993_20915.
(8) L-Histidinol phosphate => L-Histidinol. L-Histidinol phosphate + H2O <=> L-Histidinol + Orthophosphate (R03013, EC 3.1.3.15). Catalysed by histidinol-phosphatase: HZ993_06760.
(9) L-Histidinol => L-Histidinal. L-Histidinol + NAD+ <=> L-Histidinal + NADH + H+ (R03012, EC 1.1.1.23). Catalysed by histidinol dehydrogenase: hisD (HZ993_20890).
(10) L-Histidinal => L-Histidine. L-Histidinal + H2O + NAD+ <=> L-Histidine + NADH + H+ (R01163, EC 1.1.1.23). Catalysed by histidinol dehydrogenase: hisD.

Histidine degradation, histidine => N-formiminoglutamate => glutamate (module M00045, complete in this genome):
(1) L-Histidine => Urocanate. L-Histidine <=> Urocanate + Ammonia (R01168, EC 4.3.1.3). Catalysed by histidine ammonia-lyase: HZ993_05080, hutH (HZ993_19800).
(2) Urocanate => 4-Imidazolone-5-propanoate. 4-Imidazolone-5-propanoate <=> Urocanate + H2O (R02914, EC 4.2.1.49). Catalysed by urocanate hydratase: HZ993_19805.
(3) 4-Imidazolone-5-propanoate => N-Formimino-L-glutamate. 4-Imidazolone-5-propanoate + H2O <=> N-Formimino-L-glutamate (R02288, EC 3.5.2.7). Catalysed by imidazolonepropionase: HZ993_19830.
(4) N-Formimino-L-glutamate => N-Formyl-L-glutamate. N-Formimino-L-glutamate + H2O <=> N-Formyl-L-glutamate + Ammonia (R02286, EC 3.5.3.13). Catalysed by formimidoylglutamate deiminase: HZ993_19840.
(5) N-Formyl-L-glutamate => L-Glutamate. N-Formyl-L-glutamate + H2O <=> Formate + L-Glutamate (R00525, EC 3.5.1.68). Catalysed by N-formylglutamate deformylase: hutG (HZ993_19835).

Further reactions:
L-Glutamate + L-Cysteine => gamma-L-Glutamyl-L-cysteine. ATP + L-Glutamate + L-Cysteine <=> ADP + Orthophosphate + gamma-L-Glutamyl-L-cysteine (R00894, EC 6.3.2.2). Catalysed by glutamate---cysteine ligase: gshA (HZ993_16775), HZ993_23270.
L-Histidine => Hercynine. L-Histidine + 3 S-Adenosyl-L-methionine + H+ <=> Hercynine + 3 S-Adenosyl-L-homocysteine (R01169, EC 2.1.1.44). Catalysed by L-histidine Nalpha-methyltransferase: egtD (HZ993_20115).

Modules complete in this genome:
Histidine biosynthesis, PRPP => histidine (M00026)
Histidine degradation, histidine => N-formiminoglutamate => glutamate (M00045)
